One subsystem of Alcanivorax-pacificus (paromita98/RECONSTRUCTION-OF-GENOME-SCALE-METABOLIC-MODEL), a genome-scale metabolic model of Isoalcanivorax pacificus: 5 reactions and 6 genes.

reaction | equation | compartment | EC | gene rule | PMID
Acetyl-CoA:acetyl-CoA C-acetyltransferase | 2 Acetyl-CoA <-> CoA + Acetoacetyl-CoA | cytosol | 2.3.1.16, 2.3.1.9 | NZ_CP004387_1_1227813_1226635 or NZ_CP004387_1_124381_123227 or NZ_CP004387_1_2464386_2463169 or NZ_CP004387_1_2850928_2852100 or NZ_CP004387_1_2972515_2971325 | -
Isopentenyl-diphosphate delta3-delta2-isomerase | Isopentenyldiphosphate <-> DMAPP | cytosol | 5.3.3.2 | - | -
butanoyl-CoA:acetyl-CoA C-butanoyltransferase | Acetyl-CoA + Butyryl-CoA <-> CoA + 3-Oxohexanoyl-CoA | cytosol | 2.3.1.16 | - | -
(R)-Mevalonate:NADP+ oxidoreductase (CoA acylating) | 2 H+ + 2 NADPH + HMG-CoA -> 2 NADP + CoA + Mevalonic acid | cytosol | 1.1.1.34 | NZ_CP004387_1_129575_130849 | -
Isopentenyl phosphate isomerase | Isopentenyl phosphate <-> DMAP | cytosol | 5.3.3.2 | - | -

Subsystem: isoprene biosynthesis II (engineered)